One subsystem of 790_or_mb1_mdr_rdr_dp_mb2_lib_bz_fix (JorgeAEP/JorgeEspejel_MasterThesis), a genome-scale metabolic model of an organism or community that the file does not name: 4 reactions and 9 genes.
The model file names no subsystems; reactions are grouped by the subsystem or pathway that their identifiers have in BiGG, VMH, KEGG or MetaCyc, so a group may be only a fragment of its pathway.

reaction | equation | compartment | EC | gene rule | PMID
Glycolate oxidase | Glycolate + O2 → Glyoxylate + Hydrogen peroxide | cytosol | 1.1.3.15 | COMOFD_03567 or (COMOFD_03038 and COMOFD_03039 and COMOFD_03040) | -
Glyoxylate oxidase | Glyoxylate + H2O + NAD+ → 2 H+ + NADH + Oxalate | cytosol | - | COMOFD_02286 | -
Glycine oxidase | Glycine + H2O + O2 → Glyoxylate + Hydrogen peroxide + Ammonium | cytosol | 1.4.3.19, 1.4.3.3 | COMOFD_02007 or COMOFD_04701 | -
(3R)-3-Hydroxybutanoyl-CoA hydro-lyase | (R)-3-Hydroxybutyryl-CoA ⇌ Crotonoyl-CoA + H2O | cytosol | 4.2.1.55 | COMOFD_02502 or COMOFD_04836 | -

Genes: COMOFD_02286, COMOFD_03567, COMOFD_03038, COMOFD_03039, COMOFD_03040, COMOFD_02007, COMOFD_04701, COMOFD_02502, COMOFD_04836

Subsystem: Glyoxylate and dicarboxylate metabolism